Lysine degradation in Pseudomonas putida KT2440
Subsystem of Pseudomonas_putida_KT2440_SEED_model (auz107/DS_Lab), a genome-scale metabolic model of Pseudomonas putida KT2440. It holds 10 reactions and 7 genes.
The model file names no subsystems; reactions are grouped by the subsystem or pathway that their identifiers have in BiGG, VMH, KEGG or MetaCyc, so a group may be only a fragment of its pathway.

1. L-Pipecolate:NADP+ 2-oxidoreductase (rxn01579), EC 1.5.1.1
   NADP + L-Pipecolate ⇌ NADPH + H+ + delta1-Piperideine-2-carboxylate  (cytosol)
   Genes: peg.3557

2. L-2-Aminoadipate-6-semialdehyde:NAD+ 6-oxidoreductase (rxn02226), EC 1.2.1.31
   H2O + NAD + 2-Aminoadipate 6-semialdehyde ⇌ NADH + 2 H+ + L-2-Aminoadipate  (cytosol)
   Genes: peg.5189

3. 6-Amino-2-oxohexanoate cyclation (rxn02916)
   2-Oxo-6-aminocaproate → H2O + H+ + delta1-Piperideine-2-carboxylate  (cytosol)
   Genes: unknown gene

4. L-Pipecolate:oxygen 1,6-oxidoreductase (rxn01580), EC 1.5.3.7
   O2 + L-Pipecolate → H2O2 + delta1-Piperideine-6-L-carboxylate  (cytosol)
   Genes: peg.5188

5. L-Lysine carboxy-lyase (rxn00322), EC 4.1.1.18
   L-Lysine + H+ → CO2 + Cadaverine  (cytosol)
   Genes: unknown gene

6. L-Lysine:oxygen 2-oxidoreductase (decarboxylating) (rxn00312), EC 1.13.12.2
   O2 + L-Lysine → H2O + CO2 + 5-Aminopentanamide  (cytosol)
   Genes: peg.380

7. 5-Aminopentanamide amidohydrolase (rxn01630), EC 3.5.1.30
   H2O + 5-Aminopentanamide → NH3 + 5-Aminopentanoate  (cytosol)
   Genes: peg.379

8. 5-Aminopentanoate:2-oxoglutarate aminotransferase (rxn01631), EC 2.6.1.48
   2-Oxoglutarate + 5-Aminopentanoate ⇌ L-Glutamate + 5-Oxopentanoate  (cytosol)
   Genes: peg.212

9. glutarate-semialdehyde:NAD+ oxidoreductase (rxn01729), EC 1.2.1.20
   H2O + NAD + 5-Oxopentanoate ⇌ NADH + 2 H+ + Glutarate  (cytosol)
   Genes: peg.211

10. L-Lysine racemase (rxn00320), EC 5.1.1.5
   L-Lysine ⇌ D-Lysine  (cytosol)
   Genes: unknown gene

Genes: peg.3557, peg.5189, peg.379, peg.212, peg.5188, peg.380, peg.211